One subsystem of Hyphomicrobium-nitrativorans (paromita98/RECONSTRUCTION-OF-GENOME-SCALE-METABOLIC-MODEL), a genome-scale metabolic model of Hyphomicrobium nitrativorans: 6 reactions and 4 genes.

1. N2-Acetyl-L-ornithine amidohydrolase, EC 3.5.1.16
   H2O + N-Acetylornithine ⇌ Acetate + Ornithine  (cytosol)

2. N-acetyl-L-citrulline amidohydrolase, EC 3.5.1.16
   H2O + N-Acetyl-L-citrulline ⇌ Acetate + Citrulline  (cytosol)

3. N2-Acetyl-L-ornithine:2-oxoglutarate aminotransferase, EC 2.6.1.11, 2.6.1.69
   2-Oxoglutarate + N-Acetylornithine ⇌ L-Glutamate + 2-Acetamido-5-oxopentanoate  (cytosol)
   Genes: NC_022997_1_171213_170038

4. Acetyl-CoA:L-glutamate N-acetyltransferase, EC 2.3.1.1
   L-Glutamate + Acetyl-CoA → H+ + CoA + N-Acetyl-L-glutamate  (cytosol)
   Genes: NC_022997_1_1139887_1141119

5. ATP:N-acetyl-L-glutamate 5-phosphotransferase, EC 2.7.2.8
   ATP + N-Acetyl-L-glutamate ⇌ ADP + n-acetylglutamyl-phosphate  (cytosol)
   Genes: NC_022997_1_583445_584290

6. N-acetyl-L-glutamate-5-semialdehyde:NADP+ 5-oxidoreductase (phosphrylating), EC 1.2.1.38
   Phosphate + NADP + 2-Acetamido-5-oxopentanoate ⇌ H+ + NADPH + n-acetylglutamyl-phosphate  (cytosol)
   Genes: NC_022997_1_3057755_3058678

Genes: NC_022997_1_1139887_1141119, NC_022997_1_171213_170038, NC_022997_1_583445_584290, NC_022997_1_3057755_3058678

Subsystem: L-ornithine biosynthesis I